One subsystem of Model Exported from COBRA Toolbox (emilpaulitz/PCM), a genome-scale metabolic model of an organism or community that the file does not name: 4 reactions and 4 genes.

- Glyceraldehyde 3-phosphate ⇌ Dihydroxyacetone phosphate in the chloroplast. D-glyceraldehyde-3-phosphate aldose-ketose-isomerase (EC 5.3.1.1), encoded by LOC102583463 or LOC102601486 or lcl_NW_006239669.1_prot_XP_006367334.1_36688.
- H2O, water + 1D-myo-Inositol 1,4-bisphosphate → Orthophosphate + 2 H+, proton + myo-Inositol 4-phosphate in the chloroplast. D-myo-inositol-1,4-bisphosphate 1-phosphohydrolase (EC 3.1.3.57), encoded by LOC102601366. Imported from aragem model, gpr from Uniprot
- Adenosine 5-triphosphate + H+, proton + myo-Inositol → Adenosine 5-diphosphate + 1D-myo-Inositol 3-phosphate in the chloroplast. ATP:1D-myo-inositol 3-phosphotransferase; (EC 2.7.1.64), encoded by unknown gene. Evidence and GPR from Uniprot or BRENDA
- H2O, water + 1D-myo-Inositol 1,3,4-trisphosphate → Orthophosphate + 2 H+, proton + D-myo-Inositol 3,4-bisphosphate in the chloroplast. D-myo-inositol 1,3,4-trisphosphate 1-phosphohydrolase (EC 3.1.3.57), encoded by LOC102601366. Imported from aragem model, gpr from Uniprot

Subsystem: Inositol phosphate metabolism